Coenzymes and prosthetic groups in an organism or community that the file does not name
Subsystem of SRR9222322.asm1 (Gibbons-Lab/2021_microbiome_course_data), a genome-scale metabolic model of an organism or community that the file does not name. It holds 3 reactions and 3 genes.
The model file names no subsystems; reactions are grouped by the subsystem or pathway that their identifiers have in BiGG, VMH, KEGG or MetaCyc, so a group may be only a fragment of its pathway.

1. 4 amino 5 hydroxymethyl 2 methylpyrimidine synthetase (AHMMPS_1)
   5-amino-1-(5-phospho-D-ribosyl)imidazole + H2O => 4-Amino-5-hydroxymethyl-2-methylpyrimidine + Glycolaldehyde + 0.5 O2 + Phosphate  (cytosol)
   Genes: k141_100_193 or k141_27_140

2. Biotin synthase (BTS_1), EC 2.8.1.6
   Dethiobiotin + 2 Sulfur => Biotin + Hydrogen sulfide  (cytosol)
   Genes: k141_40_29

3. Heme B synthesis reaction (FCLT_2), EC 4.99.1.1
   Fe2+ + Protoporphyrin => 2 H+ + Protoheme  (cytosol)

Genes: k141_100_193, k141_27_140, k141_40_29